One subsystem of Lactobacillus delbrueckii subsp. bulgaricus strain LBB.B5 (Tjmoutinho/Lactobacillus), a genome-scale metabolic model of Lactobacillus delbrueckii subsp. bulgaricus: 3 reactions and 2 genes.
The model file names no subsystems; reactions are grouped by the subsystem or pathway that their identifiers have in BiGG, VMH, KEGG or MetaCyc, so a group may be only a fragment of its pathway.

1. glutamate racemase, EC 5.1.1.3
   L-Glutamate ⇌ D-Glutamate  (cytosol)
   Genes: 1585_._21_._peg_._26

2. UDP-N-acetylmuramoyl-L-alanine:D-glutamate ligase(ADP-forming), EC 6.3.2.9
   ATP + D-Glutamate + UDP-N-acetylmuramoyl-L-alanine → ADP + Phosphate + H+ + UDP-N-acetylmuramoyl-L-alanyl-D-glutamate  (cytosol)
   Genes: 1585_._21_._peg_._248

3. UDP-N-acetylmuramate:L-alanine ligase (ADP-forming), EC 6.3.2.8
   ATP + L-Alanine + UDP-MurNAc → ADP + Phosphate + H+ + UDP-N-acetylmuramoyl-L-alanine  (cytosol)

Genes: 1585_._21_._peg_._248, 1585_._21_._peg_._26

Subsystem: D-Glutamine and D-glutamate metabolism